Cardiolipin Biosynthesis CL(8:0/a-15:0/i-20:0/25:0) (PW365204)

Organism: Homo sapiens
Category: Metabolic

Summary
Cardiolipin (CL) is an important component of the inner mitochondrial membrane where it constitutes about 20% of the total lipid composition. It is essential for the optimal function of numerous enzymes that are involved in mitochondrial energy metabolism (Wikipedia). Cardiolipin biosynthesis occurs mainly in the mitochondria, but there also exists an alternative synthesis route for CDP-diacylglycerol that takes place in the endoplasmic reticulum. This second route may supplement this pathway. All membrane-localized enzymes are coloured dark green in the image. First, dihydroxyacetone phosphate (or glycerone phosphate) from glycolysis is used by the cytosolic enzyme glycerol-3-phosphate dehydrogenase [NAD(+)] to synthesize sn-glycerol 3-phosphate. Second, the mitochondrial outer membrane enzyme glycerol-3-phosphate acyltransferase esterifies an acyl-group to the sn-1 position of sn-glycerol 3-phosphate to form 1-acyl-sn-glycerol 3-phosphate (lysophosphatidic acid or LPA). Third, the enzyme 1-acyl-sn-glycerol-3-phosphate acyltransferase converts LPA into phosphatidic acid (PA or 1,2-diacyl-sn-glycerol 3-phosphate) by esterifying an acyl-group to the sn-2 position of the glycerol backbone. PA is then transferred to the inner mitochondrial membrane to continue cardiolipin synthesis. Fourth, magnesium-dependent phosphatidate cytidylyltransferase catalyzes the conversion of PA into CDP-diacylglycerol. Fifth, CDP-diacylglycerol--glycerol-3-phosphate 3-phosphatidyltransferase synthesizes phosphatidylglycerophosphate (PGP). Sixth, phosphatidylglycerophosphatase and protein-tyrosine phosphatase dephosphorylates PGP to form phosphatidylglycerol (PG). Last, cardiolipin synthase catalyzes the synthesis of cardiolipin by transferring a phosphatidyl group from a second CDP-diacylglycerol to PG. It requires a divalent metal cation cofactor.

Proteins
Glycerol-3-phosphate dehydrogenase [NAD(+)], cytoplasmic (GPD1, P21695); 1-Acyl-sn-glycerol-3-phosphate acyltransferase epsilon (AGPAT5, Q9NUQ2); Phosphatidate cytidylyltransferase 2 (CDS2, O95674); CDP-diacylglycerol--glycerol-3-phosphate 3-phosphatidyltransferase, mitochondrial (PGS1, Q32NB8); Phosphatidylglycerophosphatase and protein-tyrosine phosphatase 1 (PTPMT1, Q8WUK0); Cardiolipin synthase (CRLS1, Q9UJA2); Glycerol-3-phosphate acyltransferase

Genes in the diagram
GPAM

Metabolites
Anteisopentadecanoyl-CoA; Coenzyme A; Cytidine monophosphate; Cytidine triphosphate; Dihydroxyacetone phosphate; Glycerol 3-phosphate; Hydrogen Ion; LysoPA(8:0/0:0); NAD; NADH; Octanoyl-CoA; PA(8:0/a-15:0); PG(16:0/16:0); Phosphate; Pyrophosphate; Water

Reactions among these elements
1. Dihydroxyacetone phosphate + NADH => Glycerol 3-phosphate + NAD; enzyme: Glycerol-3-phosphate dehydrogenase [NAD(+)], cytoplasmic (GPD1)
2. Octanoyl-CoA + Glycerol 3-phosphate => Coenzyme A + LysoPA(8:0/0:0); enzyme: Glycerol-3-phosphate acyltransferase (GPAM)
3. LysoPA(8:0/0:0) + Anteisopentadecanoyl-CoA => Coenzyme A + PA(8:0/a-15:0); enzyme: 1-Acyl-sn-glycerol-3-phosphate acyltransferase epsilon

References
PMID 16678169, PMID 21173190, PMID 22409430, PMID 18238778, PMID 16460752